Streptomycin biosynthesis in Nakamurella multipartita DSM 44233
Subsystem of KBase model GCF_000024365.1, a genome-scale metabolic model of Nakamurella multipartita DSM 44233. It holds 6 reactions and 9 genes.
The model file names no subsystems; reactions are grouped by the subsystem or pathway that their identifiers have in BiGG, VMH, KEGG or MetaCyc, so a group may be only a fragment of its pathway.

- Glucose-1-phosphate + TTP <=> PPi + dTDPglucose in the cytosol. dTTP:alpha-D-glucose-1-phosphate thymidylyltransferase (EC 2.7.7.24), encoded by NAMU_RS20735.
- dTDPglucose => H2O + dTDP-4-oxo-6-deoxy-D-glucose in the cytosol. dTDPglucose 4,6-hydro-lyase (EC 4.2.1.46), encoded by NAMU_RS20890.
- dTDP-4-oxo-6-deoxy-D-glucose <=> dTDP-4-oxo-L-rhamnose in the cytosol. dTDP-4-dehydro-6-deoxy-D-glucose 3,5-epimerase (EC 5.1.3.13), encoded by NAMU_RS15765 and NAMU_RS07075.
- NADP + dTDP-rhamnose <=> NADPH + H+ + dTDP-4-oxo-L-rhamnose in the cytosol. dTDP-6-deoxy-L-mannose:NADP+ 4-oxidoreductase (EC 1.1.1.133), encoded by NAMU_RS20885.
- H2O + Inositol 3-phosphate => Phosphate + L-Inositol in the cytosol. 1D-myo-Inositol 3-phosphate phosphohydrolase (EC 3.1.3.25), encoded by NAMU_RS24645.
- NAD + L-Inositol <=> NADH + H+ + 2-Inosose in the cytosol. myo-Inositol:NAD+ 2-oxidoreductase (EC 1.1.1.18), encoded by NAMU_RS22435 and NAMU_RS25750 and NAMU_RS09230.